Achromobacter xylosoxidans GCA_003177325.1 (cristalzucsd/Achromobacter_xylosoxidans): Anaplerotic Reactions
Organism: Achromobacter xylosoxidans
8 reactions and 12 genes.
The model file names no subsystems; reactions are grouped by the subsystem or pathway that their identifiers have in BiGG, VMH, KEGG or MetaCyc, so a group may be only a fragment of its pathway.

reaction | equation | compartment | EC | gene rule | PMID
PPA2: Inorganic triphosphatase | Inorganic triphosphate + H2O => H+ + Phosphate + Diphosphate | cytoplasm | 3.6.1.25 | G_PWV40776__46__1 [PWV40776.1] or G_PWV39353__46__1 [PWV39353.1] | -
PPA: Inorganic diphosphatase | Diphosphate + H2O => H+ + 2 Phosphate | cytoplasm | 3.6.1.1 | G_PWV42981__46__1 [PWV42981.1] | -
ICL: Isocitrate lyase | Isocitrate => Glyoxylate + Succinate | cytoplasm | 4.1.3.1 | G_PWV40002__46__1 [PWV40002.1] | -
MALS: Malate synthase | Acetyl-CoA + Glyoxylate + H2O => H+ + L-Malate + Coenzyme A | cytoplasm | 2.3.3.9 | G_PWV41222__46__1 [PWV41222.1] | -
ME1: Malic enzyme (NAD) | Nicotinamide adenine dinucleotide + L-Malate => Pyruvate + Nicotinamide adenine dinucleotide - reduced + CO2 | cytoplasm | 1.1.1.38, 1.1.1.39 | G_PWV42772__46__1 [PWV42772.1] or G_PWV43434__46__1 [PWV43434.1] | -
ME2: Malic enzyme (NADP) | L-Malate + Nicotinamide adenine dinucleotide phosphate => Nicotinamide adenine dinucleotide phosphate - reduced + Pyruvate + CO2 | cytoplasm | 1.1.1.40 | G_PWV42780__46__1 [PWV42780.1] or G_PWV38391__46__1 [PWV38391.1] or G_PWV39823__46__1 [PWV39823.1] | -
PPCK: Phosphoenolpyruvate carboxykinase | ATP + Oxaloacetate => Phosphoenolpyruvate + ADP + CO2 | cytoplasm | 4.1.1.49 | G_PWV38064__46__1 [PWV38064.1] | -
PPC: Phosphoenolpyruvate carboxylase | Phosphoenolpyruvate + H2O + CO2 => H+ + Phosphate + Oxaloacetate | cytoplasm | 4.1.1.31 | G_PWV38588__46__1 [PWV38588.1] | -